ReBMSucc (HelgeMonsson/MasterThesis): Glycolysis / Gluconeogenesis
Organism: Escherichia coli str. K-12 substr. MG1655
23 reactions and 36 genes.
The model file names no subsystems; reactions are grouped by the subsystem or pathway that their identifiers have in BiGG, VMH, KEGG or MetaCyc, so a group may be only a fragment of its pathway.

1. Enolase, EC 4.2.1.11
   D-Glycerate 2-phosphate <-> H2O + Phosphoenolpyruvate  (cytosol)
   Genes: eno

2. Pyruvate kinase, EC 2.7.1.40
   ADP + H+ + Phosphoenolpyruvate -> ATP + Pyruvate  (cytosol)
   Genes: pykA or pykF

3. Pyruvate dehydrogenase, EC 1.2.1, 1.2.1.51, 1.2.4.1
   CoA + NAD+ + Pyruvate -> Acetyl-CoA + CO2 + NADH  (cytosol)
   Genes: aceF and lpd and aceE

4. Phosphoenolpyruvate synthase, EC 2.7.9.2
   ATP + H2O + Pyruvate -> AMP + 2 H+ + Phosphoenolpyruvate + Phosphate  (cytosol)
   Genes: ppsA

5. Glucose-1-phosphatase, EC 3.1.3.10
   D-Glucose 1-phosphate + H2O -> D-Glucose + Phosphate  (periplasm)
   Genes: agp or phoA

6. Phosphoglycerate mutase, EC 5.4.2.1, 5.4.2.11, 5.4.2.12
   D-Glycerate 2-phosphate <-> 3-Phospho-D-glycerate  (cytosol)
   Genes: gpmA or gpmM

7. Phosphoglycerate kinase, EC 2.7.2.3
   3-Phospho-D-glycerate + ATP <-> 3-Phospho-D-glyceroyl phosphate + ADP  (cytosol)
   Genes: pgk

8. Glyceraldehyde-3-phosphate dehydrogenase, EC 1.2.1.12, 1.2.1.59
   Glyceraldehyde 3-phosphate + NAD+ + Phosphate <-> 3-Phospho-D-glyceroyl phosphate + H+ + NADH  (cytosol)
   Genes: gapA

9. Fructose 6-phosphate aldolase, EC 4.1.2
   D-Fructose 6-phosphate <-> Dihydroxyacetone + Glyceraldehyde 3-phosphate  (cytosol)
   Genes: fsaA or fsaB

10. Fructose-bisphosphate aldolase, EC 4.1.2.13
   D-Fructose 1,6-bisphosphate <-> Dihydroxyacetone phosphate + Glyceraldehyde 3-phosphate  (cytosol)
   Genes: fbaA or fbaB

11. Triose-phosphate isomerase, EC 5.3.1.1
   Dihydroxyacetone phosphate <-> Glyceraldehyde 3-phosphate  (cytosol)
   Genes: tpiA

12. Fructose-bisphosphatase, EC 3.1.3.11
   D-Fructose 1,6-bisphosphate + H2O -> D-Fructose 6-phosphate + Phosphate  (cytosol)
   Genes: fbp or glpX or yggF or yidA

13. Phosphofructokinase, EC 2.7.1.11
   ATP + D-Fructose 6-phosphate -> ADP + D-Fructose 1,6-bisphosphate + H+  (cytosol)
   Genes: pfkA or pfkB

14. Glucose-6-phosphate isomerase, EC 5.3.1.9
   D-Glucose 6-phosphate <-> D-Fructose 6-phosphate  (cytosol)
   Genes: pgi

15. Glucose-1-phosphatase, EC 3.1.3.10
   D-Glucose 1-phosphate + H2O -> D-Glucose + Phosphate  (cytosol)
   Genes: hxpA or yihX or yidA

16. Hexokinase (D-glucose:ATP), EC 2.7.1.1, 2.7.1.2
   ATP + D-Glucose -> ADP + D-Glucose 6-phosphate + H+  (cytosol)
   Genes: glk

17. Glucose-6-phosphate phosphatase, EC 3.1.3.58, 3.1.3.9
   D-Glucose 6-phosphate + H2O -> D-Glucose + Phosphate  (cytosol)
   Genes: ybiV or yigL or hxpA

18. 1,4-alpha-glucan branching enzyme (glycogen -> bglycogen), EC 2.4.1.18
   Glycogen -> Branching glycogen  (cytosol)
   Genes: glgB

19. Glycogen phosphorylase, EC 2.4.1.1
   Branching glycogen + Phosphate -> D-Glucose 1-phosphate  (cytosol)
   Genes: malP or glgP

20. Glucose-1-phosphate adenylyltransferase, EC 2.7.7.27
   ATP + D-Glucose 1-phosphate + H+ -> ADPglucose + Diphosphate  (cytosol)
   Genes: glgC

21. Glycogen synthase (ADPGlc), EC 2.4.1.21
   ADPglucose -> ADP + Glycogen + H+  (cytosol)
   Genes: glgA

22. Glycogen phosphorylase
   Glycogen + Phosphate -> D-Glucose 1-phosphate  (cytosol)
   Genes: glgP or malP

23. Glycogen debranching enzyme (bglycogen -> glycogen), EC 2.4.1.18
   Branching glycogen -> Glycogen  (cytosol)
   Genes: glgX

Genes: eno, fsaA, fsaB, fbaA, fbaB, fbp, glpX, yggF, yidA, hxpA, yihX, agp, phoA, ybiV, yigL, gapA, glgB, glgP, malP, glgA, glgX, glgC, glk, aceF, lpd, aceE, pfkA, pfkB, pgi, pgk, gpmA, gpmM, ppsA, pykA, pykF, tpiA